2702.502 (emmamglass/bacterialvaginosis_interactions): Nicotinate and nicotinamide metabolism
Organism: Gardnerella vaginalis
7 reactions and 8 genes.
The model file names no subsystems; reactions are grouped by the subsystem or pathway that their identifiers have in BiGG, VMH, KEGG or MetaCyc, so a group may be only a fragment of its pathway.
Gene identifiers with a prefix, such as gvh:HMPREF9231_0670, appear to be sequence matches in KEGG and can belong to other species.

reaction | equation | compartment | EC | gene rule | PMID
N-ribosylnicotinamide ribohydrolase | N-Ribosylnicotinamide + H2O => Nicotinamide + beta-D-Ribofuranose + H+ | cytosol | 3.2.2.-, 3.2.2.1 | gvh:HMPREF9231_0670 or gva:HMPREF0424_0577 | -
Nicotinamidase | H2O + Nicotinamide <=> Niacin + NH3 | cytosol | 3.5.1.19, 3.5.1.4 | svi:Svir_29250 | -
Rxnbwi-19.X | ATP + NAD <=> NADP + ADP + H+ | cytosol | 2.7.1.23 | gvg:HMPREF0421_20594 | -
Atp:Nicotinamide-Nucleotide Adenylyltransferase, Nucleus | Nicotinamide ribonucleotide + ATP <=> NAD + PPi | cytosol | 2.7.7.1, 2.7.7.18 | gva:HMPREF0424_1016 or mul:MUL_3692 | -
Nicotinamide-D-ribonucleotide amidohydrolase | H2O + Nicotinamide ribonucleotide <=> NH3 + Nicotinate ribonucleotide | cytosol | 3.5.1.42 | gva:HMPREF0424_1022 | -
Atp:Nicotinamide-Nucleotide Adenylyltransferase, Nucleus | Nicotinate ribonucleotide + ATP => PPi + Deamido-NAD | cytosol | 2.7.7.1, 2.7.7.18 | gva:HMPREF0424_1016 or mul:MUL_3692 | -
Nad(+) Synthase (Glutamine-Hydrolysing) | Deamido-NAD + H2O + ATP + L-Glutamine => NAD + PPi + AMP + L-Glutamate + 2 H+ | cytosol | 6.3.5.1 | gva:HMPREF0424_0887 | -